Aliivibrio_sp_A13_bc59_testmultiplegenomes (TheMEMOLab/SalmonMicrobialGenomeAtlas_SMGA): Biotin metabolism
Organism: an organism or community that the file does not name
7 reactions and 6 genes.
The model file names no subsystems; reactions are grouped by the subsystem or pathway that their identifiers have in BiGG, VMH, KEGG or MetaCyc, so a group may be only a fragment of its pathway.

1. 6 Carboxyhexanoyl CoA L alanine C carboxyhexanoyltransferase decarboxylating, EC 2.3.1.47
   H+ + L-Alanine + Pimeloyl-CoA -> CO2 + CoA + 8-Amino-7-oxononanoate  (cytosol)
   Genes: Aliivibrio_sp._A13_bc59__testmultiplegenomes.RAST.CDS.3734

2. S Adenosyl L methionine 8 amino 7 oxononanoate aminotransferase, EC 2.6.1.62
   S-Adenosyl-L-methionine + 8-Amino-7-oxononanoate <-> S-Adenosyl-4-methylthio-2-oxobutanoate + 7,8-Diaminononanoate  (cytosol)
   Genes: Aliivibrio_sp._A13_bc59__testmultiplegenomes.RAST.CDS.3732

3. 7 8 Diaminononanoate carbon dioxide cyclo ligase, EC 6.3.3.3
   ATP + CO2 + 7,8-Diaminononanoate -> 3 H+ + ADP + Phosphate + Dethiobiotin  (cytosol)
   Genes: Aliivibrio_sp._A13_bc59__testmultiplegenomes.RAST.CDS.3736

4. Biotin sulfoxide reductase
   H+ + NADPH + D-biotin d-sulfoxide -> H2O + NADP+ + Biotin  (cytosol)
   Genes: Aliivibrio_sp._A13_bc59__testmultiplegenomes.RAST.CDS.3501 or Aliivibrio_sp._A13_bc59__testmultiplegenomes.RAST.CDS.3501

5. biotin CoA ligase AMP forming, EC 6.2.1.11, 6.3.4.10, 6.3.4.11
   ATP + Biotin -> Diphosphate + Biotinyl 5 AMP  (cytosol)
   Genes: Aliivibrio_sp._A13_bc59__testmultiplegenomes.RAST.CDS.2176

6. Biotinyl 5 AMP apo carboxylase ligase AMP forming, EC 6.3.4.10, 6.3.4.11, 6.3.4.15
   Biotinyl 5 AMP + Apocarboxylase (Lys residue) <-> H+ + AMP + Holocarboxylase (biotin covalent bound to Lys residue of apoC)  (cytosol)
   Genes: Aliivibrio_sp._A13_bc59__testmultiplegenomes.RAST.CDS.2176

7. pimelyl acyl carrier protein methyl ester hydrolase, EC 3.1.1.85
   H2O + O-[S-(6-methoxycarbonylhexanoyl)pantetheine-4'-phosphoryl]-L-serine(1-) residue <-> Methanol + 7-Hydroxy-7-oxoheptanoyl-[acyl-carrier protein]  (cytosol)
   Genes: Aliivibrio_sp._A13_bc59__testmultiplegenomes.RAST.CDS.2429

Genes: Aliivibrio_sp._A13_bc59__testmultiplegenomes.RAST.CDS.2176, Aliivibrio_sp._A13_bc59__testmultiplegenomes.RAST.CDS.3736, Aliivibrio_sp._A13_bc59__testmultiplegenomes.RAST.CDS.3734, Aliivibrio_sp._A13_bc59__testmultiplegenomes.RAST.CDS.3732, Aliivibrio_sp._A13_bc59__testmultiplegenomes.RAST.CDS.3501, Aliivibrio_sp._A13_bc59__testmultiplegenomes.RAST.CDS.2429